One subsystem of AGORA 1.03 Lactobacillus brevis ATCC 367, a genome-scale metabolic model of Lactobacillus brevis ATCC 367: 13 reactions and 10 genes.

1. 3,4-Dihydroxy-2-butanone-4-phosphate synthase, EC 4.1.99.12
   D-ribulose 5-phosphate(2-) -> 3,4-dihydroxy-2-butanone 4-phosphate + Formate + H+  (cytosol)
   Genes: 387344.13.peg.1554

2. riboflavin synthase, EC 2.5.1.78, 2.5.1.9
   4-(1-D-Ribitylamino)-5-aminouracil + 3,4-dihydroxy-2-butanone 4-phosphate -> 6,7-Dimethyl-8-(1-D-ribityl)lumazine + 2 H2O + phosphate  (cytosol)
   Genes: 387344.13.peg.1553

3. riboflavin synthase, EC 2.5.1.9
   2 6,7-Dimethyl-8-(1-D-ribityl)lumazine -> 4-(1-D-Ribitylamino)-5-aminouracil + Riboflavin  (cytosol)
   Genes: 387344.13.peg.1555

4. Riboflavin Kinase, EC 2.7.1.26
   ATP + Riboflavin -> ADP + FMN + H+  (cytosol)
   Genes: 387344.13.peg.1257

5. FMN Adenylyltransferase, EC 2.7.7.2
   ATP + FMN + H+ -> FAD + Diphosphate  (cytosol)
   Genes: 387344.13.peg.1257

6. FMN reductase, EC 1.5.1.-, 1.5.1.38, 1.5.1.39
   FMN + H+ + NADPH -> Reduced FMN + NADP+  (cytosol)
   Genes: 387344.13.peg.100

7. Ferroxidase, EC 1.16.3.1
   4 Fe2+ + 4 H+ + O2 -> 4 Fe3+ + 2 H2O  (cytosol)
   Genes: 387344.13.peg.669

8. GTP cyclohydrolase II
   GTP + 3 H2O -> 2,5-Diamino-6-hydroxy-4-(5-phosphoribosylamino)-pyrimidine + Formate + 2 H+ + Diphosphate  (cytosol)
   Genes: 387344.13.peg.1554

9. diaminohydroxyphosphoribosylaminopyrimidine deaminase
   2,5-Diamino-6-hydroxy-4-(5-phosphoribosylamino)-pyrimidine + H2O + H+ -> 5-Amino-6-(5-phosphoribosylamino)uracil + Ammonium  (cytosol)
   Genes: 387344.13.peg.1556

10. 5-amino-6-(5-phosphoribosylamino)uracil reductase, EC 1.1.1.193
   5-Amino-6-(5-phosphoribosylamino)uracil + H+ + NADPH -> 5-Amino-6-(5-phosphoribitylamino)uracil + NADP+  (cytosol)
   Genes: 387344.13.peg.1556

11. pyrimidine phosphatase, EC 3.1.3.-, 3.1.3.104
   5-Amino-6-(5-phosphoribitylamino)uracil + H2O -> 4-(1-D-Ribitylamino)-5-aminouracil + phosphate  (cytosol)

12. GTP diphosphokinase, EC 2.7.6.5
   ATP + GTP -> AMP + Guanosine 3-diphosphate 5-triphosphate + H+  (cytosol)
   Genes: 387344.13.peg.1400 or 387344.13.peg.701

13. 5-Nucleotidase (dTMP), EC 3.1.3.35, 3.1.3.5, 3.1.3.89
   H2O + NMN -> phosphate + N-Ribosylnicotinamide  (cytosol)
   Genes: 387344.13.peg.43

Genes: 387344.13.peg.1556, 387344.13.peg.1554, 387344.13.peg.669, 387344.13.peg.1257, 387344.13.peg.100, 387344.13.peg.1400, 387344.13.peg.701, 387344.13.peg.43, 387344.13.peg.1553, 387344.13.peg.1555

Subsystem: Vitamin B2 metabolism